Pathway: Microbial metabolism in diverse environments - Gilliamella apicola
KEGG pathway gap01120
Organism: Gilliamella apicola (Prokaryotes > Bacteria > other Gammaproteobacteria > Gilliamella)
Projected from a reference pathway through KEGG orthologs, so not all of it need apply to this organism.
Class: Pathway map

[Pentose phosphate pathway (Pentose phosphate cycle) (module M00004, complete in this genome)]
Step 1: beta-D-Glucose 6-phosphate <=> D-Glucono-1,5-lactone 6-phosphate. beta-D-Glucose 6-phosphate + NADP+ <=> D-Glucono-1,5-lactone 6-phosphate + NADPH + H+ (R02736, EC 1.1.1.363, 1.1.1.49). Catalysed by glucose-6-phosphate 1-dehydrogenase: GAPWK_0485. Alternatively: beta-D-Glucose 6-phosphate + NAD+ <=> D-Glucono-1,5-lactone 6-phosphate + NADH + H+ (R10907, EC 1.1.1.363). Catalysed by glucose-6-phosphate 1-dehydrogenase: GAPWK_0485.
Step 2: D-Glucono-1,5-lactone 6-phosphate <=> 6-Phospho-D-gluconate. D-Glucono-1,5-lactone 6-phosphate + H2O <=> 6-Phospho-D-gluconate (R02035, EC 3.1.1.31). Catalysed by 6-phosphogluconolactonase: GAPWK_0486.
Step 3: 6-Phospho-D-gluconate <=> D-Ribulose 5-phosphate. 6-Phospho-D-gluconate + NADP+ <=> D-Ribulose 5-phosphate + CO2 + NADPH + H+ (R01528, EC 1.1.1.44). Catalysed by 6-phosphogluconate dehydrogenase: GAPWK_0264. Alternatively: 6-Phospho-D-gluconate + NAD+ <=> D-Ribulose 5-phosphate + CO2 + NADH + H+ (R10221, EC 1.1.1.343). Catalysed by 6-phosphogluconate dehydrogenase: GAPWK_0264.
Step 4: D-Ribulose 5-phosphate <=> D-Xylulose 5-phosphate (R01529, EC 5.1.3.1). Catalysed by ribulose-phosphate 3-epimerase: GAPWK_2121, GAPWK_2236.
Step 5: From the product of step 3: D-Ribulose 5-phosphate <=> D-Ribose 5-phosphate. D-Ribose 5-phosphate <=> D-Ribulose 5-phosphate (R01056, EC 5.3.1.6). Catalysed by ribose 5-phosphate isomerase B: GAPWK_2230.
Step 6: D-Ribose 5-phosphate + D-Xylulose 5-phosphate <=> Sedoheptulose 7-phosphate + D-Glyceraldehyde 3-phosphate. Sedoheptulose 7-phosphate + D-Glyceraldehyde 3-phosphate <=> D-Ribose 5-phosphate + D-Xylulose 5-phosphate (R01641, EC 2.2.1.1). Catalysed by transketolase: GAPWK_1671.
Step 7: Sedoheptulose 7-phosphate + D-Glyceraldehyde 3-phosphate <=> D-Erythrose 4-phosphate + D-Fructose 6-phosphate (R08575, EC 2.2.1.2). Catalysed by transaldolase: GAPWK_1672.
Step 8: D-Erythrose 4-phosphate + D-Xylulose 5-phosphate <=> D-Fructose 6-phosphate + D-Glyceraldehyde 3-phosphate. D-Fructose 6-phosphate + D-Glyceraldehyde 3-phosphate <=> D-Erythrose 4-phosphate + D-Xylulose 5-phosphate (R01067, EC 2.2.1.1). Catalysed by transketolase: GAPWK_1671.
Step 9: D-Fructose 6-phosphate <=> alpha-D-Glucose 6-phosphate. alpha-D-Glucose 6-phosphate <=> D-Fructose 6-phosphate (R13199, EC 5.3.1.9). Catalysed by glucose-6-phosphate isomerase: GAPWK_2480.
Step 10: alpha-D-Glucose 6-phosphate <=> beta-D-Glucose 6-phosphate (R02739, EC 5.1.3.15, 5.3.1.9). Catalysed by glucose-6-phosphate 1-epimerase: GAPWK_0483; glucose-6-phosphate isomerase: GAPWK_2480.

[Ascorbate degradation, ascorbate => D-xylulose-5P (module M00550, complete in this genome)]
Step 1: Ascorbate <=> L-Ascorbate 6-phosphate. Protein N(pi)-phospho-L-histidine + Ascorbate <=> Protein histidine + L-Ascorbate 6-phosphate (R07671, EC 2.7.1.194). Catalysed by ascorbate PTS system EIIA or EIIAB component: GAPWK_0366, GAPWK_2403; ascorbate PTS system EIIB component: GAPWK_2404; ascorbate PTS system EIIC component: GAPWK_0301, GAPWK_0364, GAPWK_2000.
Step 2: L-Ascorbate 6-phosphate <=> 3-Dehydro-L-gulonate 6-phosphate. L-Ascorbate 6-phosphate + H2O <=> 3-Dehydro-L-gulonate 6-phosphate (R07677, EC 3.1.1.-). Catalysed by L-ascorbate 6-phosphate lactonase: GAPWK_2406.
Step 3: 3-Dehydro-L-gulonate 6-phosphate <=> L-Xylulose 5-phosphate. 3-Dehydro-L-gulonate 6-phosphate + H+ <=> L-Xylulose 5-phosphate + CO2 (R07125, EC 4.1.1.85). Catalysed by 3-dehydro-L-gulonate-6-phosphate decarboxylase: GAPWK_2401.
Step 4: L-Xylulose 5-phosphate <=> L-Ribulose 5-phosphate. L-Ribulose 5-phosphate <=> L-Xylulose 5-phosphate (R03244, EC 5.1.3.22). Catalysed by L-ribulose-5-phosphate 3-epimerase: GAPWK_2400.
Step 5: L-Ribulose 5-phosphate <=> D-Xylulose 5-phosphate (R05850, EC 5.1.3.4). Catalysed by L-ribulose-5-phosphate 4-epimerase: GAPWK_0379, GAPWK_2012, GAPWK_2402.

[Galacturonate degradation, bacteria, galacturonate => pyruvate + glyceraldehyde-3P (module M00631, complete in this genome)]
Step 1: D-Galacturonate <=> D-Tagaturonate (R01983, EC 5.3.1.12). Catalysed by glucuronate isomerase: GAPWK_2205, GAPWK_2260.
Step 2: D-Tagaturonate <=> D-Altronate. D-Altronate + NAD+ <=> D-Tagaturonate + NADH + H+ (R02555, EC 1.1.1.58). Catalysed by tagaturonate reductase: GAPWK_2254, GAPWK_2259.
Step 3: D-Altronate <=> 2-Dehydro-3-deoxy-D-gluconate. D-Altronate <=> 2-Dehydro-3-deoxy-D-gluconate + H2O (R01540, EC 4.2.1.7). Catalysed by altronate hydrolase: GAPWK_2256, GAPWK_2258.
Step 4: 2-Dehydro-3-deoxy-D-gluconate <=> 2-Dehydro-3-deoxy-6-phospho-D-gluconate. ATP + 2-Dehydro-3-deoxy-D-gluconate <=> ADP + 2-Dehydro-3-deoxy-6-phospho-D-gluconate (R01541, EC 2.7.1.45). Catalysed by 2-dehydro-3-deoxygluconokinase: GAPWK_1289.
Step 5: 2-Dehydro-3-deoxy-6-phospho-D-gluconate <=> Pyruvate + D-Glyceraldehyde 3-phosphate. 2-Dehydro-3-deoxy-6-phospho-D-gluconate <=> D-Glyceraldehyde 3-phosphate + Pyruvate (R05605, EC 4.1.2.14). Catalysed by 2-dehydro-3-deoxyphosphogluconate aldolase / (4S)-4-hydroxy-2-oxoglutarate aldolase: GAPWK_2057.

[Phosphate acetyltransferase-acetate kinase pathway, acetyl-CoA => acetate (module M00579, complete in this genome)]
Step 1: Acetyl-CoA <=> Acetyl phosphate. Acetyl-CoA + Orthophosphate <=> CoA + Acetyl phosphate (R00230, EC 2.3.1.8). Catalysed by phosphate acetyltransferase: GAPWK_1614.
Step 2: Acetyl phosphate <=> Acetate. ATP + Acetate <=> ADP + Acetyl phosphate (R00315, EC 2.7.2.1). Catalysed by acetate kinase: GAPWK_1615.

[Reductive pentose phosphate cycle (Calvin cycle) (module M00165, partly present)]
Step 1: CO2 + D-Ribulose 1,5-bisphosphate <=> 3-Phospho-D-glycerate. Reaction R00024. No gene is listed for this step.
Step 2: 3-Phospho-D-glycerate <=> 3-Phospho-D-glyceroyl phosphate. ATP + 3-Phospho-D-glycerate <=> ADP + 3-Phospho-D-glyceroyl phosphate (R01512, EC 2.7.2.3). Catalysed by phosphoglycerate kinase: GAPWK_2451.
Step 3: 3-Phospho-D-glyceroyl phosphate <=> D-Glyceraldehyde 3-phosphate. D-Glyceraldehyde 3-phosphate + Orthophosphate + NAD+ <=> 3-Phospho-D-glyceroyl phosphate + NADH + H+ (R01061, EC 1.2.1.12). Catalysed by glyceraldehyde 3-phosphate dehydrogenase (phosphorylating): GAPWK_0824, GAPWK_1222.
Step 4: D-Glyceraldehyde 3-phosphate <=> Glycerone phosphate (R01015, EC 5.3.1.1). Catalysed by triosephosphate isomerase (TIM): GAPWK_1816.
Step 5: D-Glyceraldehyde 3-phosphate + Glycerone phosphate <=> D-Fructose 1,6-bisphosphate. D-Fructose 1,6-bisphosphate <=> Glycerone phosphate + D-Glyceraldehyde 3-phosphate (R01068, EC 4.1.2.13). Catalysed by fructose-bisphosphate aldolase, class II: GAPWK_1998, GAPWK_2450.
Step 6: D-Fructose 1,6-bisphosphate <=> D-Fructose 6-phosphate. Reaction R00762. No gene is listed for this step.
Step 7: D-Fructose 6-phosphate + D-Glyceraldehyde 3-phosphate <=> D-Erythrose 4-phosphate + D-Xylulose 5-phosphate. Reaction R01067 (GAPWK_1671), as in step 8 of module M00004.
Step 8: D-Erythrose 4-phosphate + Glycerone phosphate <=> Sedoheptulose 1,7-bisphosphate. Sedoheptulose 1,7-bisphosphate <=> Glycerone phosphate + D-Erythrose 4-phosphate (R01829, EC 4.1.2.13). Catalysed by fructose-bisphosphate aldolase, class II: GAPWK_1998, GAPWK_2450.
Step 9: From the product of step 7: D-Erythrose 4-phosphate + D-Fructose 6-phosphate <=> Sedoheptulose 7-phosphate + D-Glyceraldehyde 3-phosphate. Reaction R08575 (GAPWK_1672), as in step 7 of module M00004.
Step 10: From the product of step 8: Sedoheptulose 1,7-bisphosphate <=> Sedoheptulose 7-phosphate. Reaction R01845. No gene is listed for this step.
Step 11: Sedoheptulose 7-phosphate + D-Glyceraldehyde 3-phosphate <=> D-Ribose 5-phosphate + D-Xylulose 5-phosphate. Reaction R01641 (GAPWK_1671), as in step 6 of module M00004.
Step 12: D-Ribose 5-phosphate <=> D-Ribulose 5-phosphate. Reaction R01056 (GAPWK_2230), as in step 5 of module M00004.
Step 13: From the product of step 11: D-Xylulose 5-phosphate <=> D-Ribulose 5-phosphate. Reaction R01529 (GAPWK_2121, GAPWK_2236), as in step 4 of module M00004.
Step 14: D-Ribulose 5-phosphate <=> D-Ribulose 1,5-bisphosphate. Reaction R01523. No gene is listed for this step.

[Formaldehyde assimilation, ribulose monophosphate pathway (module M00345, partly present)]
Step 1: D-Ribulose 5-phosphate + Formaldehyde <=> D-arabino-Hex-3-ulose 6-phosphate. Reaction R05338. No gene is listed for this step.
Step 2: D-arabino-Hex-3-ulose 6-phosphate <=> D-Fructose 6-phosphate (R05339, EC 5.3.1.27). Catalysed by 6-phospho-3-hexuloisomerase: GAPWK_2238.
Step 3: D-Fructose 6-phosphate <=> D-Fructose 1,6-bisphosphate. ATP + D-Fructose 6-phosphate <=> ADP + D-Fructose 1,6-bisphosphate (R00756, EC 2.7.1.11). Catalysed by 6-phosphofructokinase 1: GAPWK_0274.
Step 4: D-Fructose 1,6-bisphosphate <=> D-Glyceraldehyde 3-phosphate. Reaction R01068 (GAPWK_1998, GAPWK_2450), as in step 5 of module M00165.

[Assimilatory sulfate reduction, sulfate => H2S (module M00176, partly present)]
Step 1: Sulfate <=> Adenylyl sulfate. ATP + Sulfate <=> Diphosphate + Adenylyl sulfate (R00529, EC 2.7.7.4). Catalysed by sulfate adenylyltransferase: GAPWK_2647.
Step 2: Adenylyl sulfate <=> 3'-Phosphoadenylyl sulfate. Reaction R00509. No gene is listed for this step.
Step 3: 3'-Phosphoadenylyl sulfate <=> Sulfite. Thioredoxin + 3'-Phosphoadenylyl sulfate <=> Thioredoxin disulfide + Sulfite + Adenosine 3',5'-bisphosphate (R02021, EC 1.8.4.8). Catalysed by phosphoadenosine phosphosulfate reductase: GAPWK_2648.
Step 4: Sulfite <=> Hydrogen sulfide. Hydrogen sulfide + 3 NADP+ + 3 H2O <=> Sulfite + 3 NADPH + 3 H+ (R00858, EC 1.8.1.2). Catalysed by sulfite reductase (NADPH) flavoprotein alpha-component: GAPWK_2649; sulfite reductase (NADPH) hemoprotein beta-component: GAPWK_2650.

[Further reactions]
- Acetyl-CoA <=> Malonyl-CoA. ATP + Acetyl-CoA + HCO3- <=> ADP + Orthophosphate + Malonyl-CoA (R00742, EC 6.4.1.2). Catalysed by acetyl-CoA carboxylase, biotin carboxylase subunit: GAPWK_2056; acetyl-CoA carboxylase carboxyl transferase subunit alpha: GAPWK_2431; acetyl-CoA carboxylase carboxyl transferase subunit beta: GAPWK_2347; acetyl-CoA carboxylase biotin carboxyl carrier protein: GAPWK_2055; acetyl-CoA/propionyl-CoA/long-chain acyl-CoA carboxylase, biotin carboxylase, biotin carboxyl carrier protein: GAPWK_0731.
- Propenoyl-CoA <=> Propanoyl-CoA. Propanoyl-CoA + NADP+ <=> Propenoyl-CoA + NADPH + H+ (R00919, EC 1.3.1.-). Catalysed by acrylyl-CoA reductase (NADPH): GAPWK_0739.
- Propanoyl-CoA <=> (S)-Methylmalonyl-CoA. ATP + Propanoyl-CoA + HCO3- <=> ADP + Orthophosphate + (S)-Methylmalonyl-CoA (R01859, EC 6.4.1.3). Catalysed by acetyl-CoA/propionyl-CoA/long-chain acyl-CoA carboxylase, biotin carboxylase, biotin carboxyl carrier protein: GAPWK_0731.
- Succinate <=> Fumarate. Quinone + Succinate <=> Hydroquinone + Fumarate (R02164, EC 1.3.5.1). Catalysed by succinate dehydrogenase subunit D: (Fumarate.
- 2-Hydroxymuconate <=> gamma-Oxalocrotonate (R03966, EC 5.3.2.6). Catalysed by 4-oxalocrotonate tautomerase: GAPWK_1915.
- Acetaldehyde <=> Acetyl-CoA. Acetaldehyde + CoA + NAD+ <=> Acetyl-CoA + NADH + H+ (R00228, EC 1.2.1.10). Catalysed by acetaldehyde dehydrogenase / alcohol dehydrogenase: Alcohol dehydrogenase (GAPWK_0384).
- 2-Hydroxy-5-methyl-cis,cis-muconate <=> 2-Oxo-5-methyl-cis-muconate (R05389, EC 5.3.2.6). Catalysed by 4-oxalocrotonate tautomerase: GAPWK_1915.
- Acetyl-CoA <=> Pyruvate. 2 Reduced ferredoxin + Acetyl-CoA + CO2 + 2 H+ <=> 2 Oxidized ferredoxin + Pyruvate + CoA (R01196, EC 1.2.7.1). Catalysed by pyruvate-ferredoxin/flavodoxin oxidoreductase: GAPWK_1810.
- Acetyl-CoA <=> Pyruvate. Pyruvate + CoA + Oxidized flavodoxin <=> Acetyl-CoA + CO2 + Reduced flavodoxin (R10866, EC 1.2.8.1). Catalysed by pyruvate-ferredoxin/flavodoxin oxidoreductase: GAPWK_1810.
- Phosphoenolpyruvate <=> Oxaloacetate. Orthophosphate + Oxaloacetate <=> H2O + Phosphoenolpyruvate + CO2 (R00345, EC 4.1.1.31). Catalysed by phosphoenolpyruvate carboxylase: GAPWK_2387.
- Fumarate <=> Succinate. Succinate + NAD+ <=> Fumarate + NADH + H+ (R00402, EC 1.3.1.6). Catalysed by fumarate reductase (NADH): GAPWK_1458.
- Succinate <=> Succinyl-CoA. ATP + Succinate + CoA <=> ADP + Orthophosphate + Succinyl-CoA (R00405, EC 6.2.1.5). Catalysed by succinyl-CoA synthetase alpha subunit: GAPWK_2090; succinyl-CoA synthetase beta subunit: GAPWK_2091.
- 2-Oxoglutarate <=> Isocitrate. Isocitrate + NADP+ <=> 2-Oxoglutarate + CO2 + NADPH + H+ (R00267, EC 1.1.1.42). Catalysed by isocitrate dehydrogenase: GAPWK_2409.
- Isocitrate <=> cis-Aconitate. Isocitrate <=> cis-Aconitate + H2O (R01900, EC 4.2.1.3). Catalysed by aconitate hydratase A / 2-methylisocitrate dehydratase: GAPWK_2410.
- cis-Aconitate <=> Citrate. Citrate <=> cis-Aconitate + H2O (R01325, EC 4.2.1.3). Catalysed by aconitate hydratase A / 2-methylisocitrate dehydratase: GAPWK_2410.
- Oxaloacetate + Acetyl-CoA <=> Citrate. Citrate + CoA <=> Acetyl-CoA + H2O + Oxaloacetate (R00351, EC 2.3.3.5). Catalysed by 2-methylcitrate synthase: GAPWK_2408.
- Isocitrate <=> Oxalosuccinate. Isocitrate + NADP+ <=> Oxalosuccinate + NADPH + H+ (R01899, EC 1.1.1.42). Catalysed by isocitrate dehydrogenase: GAPWK_2409.
- Oxalosuccinate <=> 2-Oxoglutarate. Oxalosuccinate <=> 2-Oxoglutarate + CO2 (R00268, EC 1.1.1.42). Catalysed by isocitrate dehydrogenase: GAPWK_2409.
- 2-Oxoglutarate <=> L-Glutamate. L-Glutamate + NADP+ + H2O <=> 2-Oxoglutarate + Ammonia + NADPH + H+ (R00248, EC 1.4.1.13). Catalysed by glutamate synthase (NADPH) large chain: GAPWK_0403; glutamate synthase (NADPH) small chain: GAPWK_0402.
- 5-Aminopentanoate <=> 5-Oxopentanoate. 5-Aminopentanoate + 2-Oxoglutarate <=> 5-Oxopentanoate + L-Glutamate (R02274, EC 2.6.1.48). Catalysed by 4-aminobutyrate aminotransferase / (S)-3-amino-2-methylpropionate transaminase / 5-aminovalerate transaminase: GAPWK_0237.
- L-Lysine <=> D-Lysine (R00460, EC 5.1.1.10). Catalysed by amino-acid racemase: GAPWK_0034.
- Glycine <=> L-Serine. 5,10-Methylenetetrahydrofolate + Glycine + H2O <=> Tetrahydrofolate + L-Serine (R00945, EC 2.1.2.1). Catalysed by glycine hydroxymethyltransferase: GAPWK_2111.
- D-Glycerate <=> 2-Phospho-D-glycerate. D-Glycerate + ATP <=> 2-Phospho-D-glycerate + ADP (R08572, EC 2.7.1.165). Catalysed by glycerate 2-kinase: GAPWK_0396.
- 2-Phospho-D-glycerate <=> Phosphoenolpyruvate. 2-Phospho-D-glycerate <=> Phosphoenolpyruvate + H2O (R00658, EC 4.2.1.11). Catalysed by enolase 1/2/3: GAPWK_1021.
- Formate + Tetrahydrofolate <=> 10-Formyltetrahydrofolate. Tetrahydrofolate + Formate + ATP <=> ADP + Orthophosphate + 10-Formyltetrahydrofolate (R00943, EC 6.3.4.3). Catalysed by formate--tetrahydrofolate ligase: GAPWK_0600.
- 10-Formyltetrahydrofolate <=> 5,10-Methenyltetrahydrofolate. 5,10-Methenyltetrahydrofolate + H2O <=> 10-Formyltetrahydrofolate + H+ (R01655, EC 3.5.4.9). Catalysed by methylenetetrahydrofolate dehydrogenase (NADP+) / methenyltetrahydrofolate cyclohydrolase: GAPWK_0781.
- 5,10-Methenyltetrahydrofolate <=> 5,10-Methylenetetrahydrofolate. 5,10-Methylenetetrahydrofolate + NADP+ <=> 5,10-Methenyltetrahydrofolate + NADPH (R01220, EC 1.5.1.5). Catalysed by methylenetetrahydrofolate dehydrogenase (NADP+) / methenyltetrahydrofolate cyclohydrolase: GAPWK_0781.
- 5,10-Methylenetetrahydrofolate <=> 5-Methyltetrahydrofolate. 5-Methyltetrahydrofolate + NAD+ <=> 5,10-Methylenetetrahydrofolate + NADH + H+ (R07168, EC 1.5.1.54). Catalysed by methylenetetrahydrofolate reductase (NADH): GAPWK_2773.
- L-Aspartate <=> 4-Phospho-L-aspartate. ATP + L-Aspartate <=> ADP + 4-Phospho-L-aspartate (R00480, EC 2.7.2.4). Catalysed by aspartate kinase: GAPWK_2063; bifunctional aspartokinase / homoserine dehydrogenase 1: GAPWK_0468.
- 4-Phospho-L-aspartate <=> L-Aspartate 4-semialdehyde. L-Aspartate 4-semialdehyde + Orthophosphate + NADP+ <=> 4-Phospho-L-aspartate + NADPH + H+ (R02291, EC 1.2.1.11). Catalysed by aspartate-semialdehyde dehydrogenase: GAPWK_2744.
- Nitrite <=> Ammonia. Ammonia + 3 NAD+ + 2 H2O <=> Nitrite + 3 NADH + 3 H+ (R00787, EC 1.7.1.15). Catalysed by nitrite reductase (NADH) large subunit: GAPWK_0192; nitrite reductase (NADH) small subunit: GAPWK_0193.
- (Z)-But-2-ene-1,2,3-tricarboxylate <=> (2S,3R)-3-Hydroxybutane-1,2,3-tricarboxylate. (2S,3R)-3-Hydroxybutane-1,2,3-tricarboxylate <=> (Z)-But-2-ene-1,2,3-tricarboxylate + H2O (R04425, EC 4.2.1.99). Catalysed by aconitate hydratase A / 2-methylisocitrate dehydratase: GAPWK_2410.
- Ethylene glycol <=> Glycolaldehyde. Ethylene glycol + NAD+ <=> Glycolaldehyde + NADH + H+ (R01781, EC 1.1.1.77). Catalysed by lactaldehyde reductase: GAPWK_0810.
- Pyruvate <=> Phosphoenolpyruvate. ATP + Pyruvate <=> ADP + Phosphoenolpyruvate (R00200, EC 2.7.1.40). Catalysed by pyruvate kinase: GAPWK_1454.
- Pyruvate <=> Acetyl-CoA. Pyruvate + CoA + NAD+ <=> Acetyl-CoA + CO2 + NADH + H+ (R00209, EC 1.2.1.104). Catalysed by pyruvate dehydrogenase E1 component: GAPWK_0946; dihydrolipoyl dehydrogenase: GAPWK_0948; pyruvate dehydrogenase E2 component (dihydrolipoyllysine-residue acetyltransferase): GAPWK_0947.
- Pyruvate <=> Acetyl-CoA. Acetyl-CoA + Formate <=> CoA + Pyruvate (R00212, EC 2.3.1.54). Catalysed by formate C-acetyltransferase: GAPWK_0527.
- L-Glutamate <=> L-Glutamine. 2 L-Glutamate + NADP+ <=> L-Glutamine + 2-Oxoglutarate + NADPH + H+ (R00114, EC 1.4.1.13). Catalysed by glutamate synthase (NADPH) large chain: GAPWK_0403; glutamate synthase (NADPH) small chain: GAPWK_0402.
- 2-Oxoglutarate <=> Succinyl-CoA. 2-Oxoglutarate + CoA + NAD+ <=> Succinyl-CoA + CO2 + NADH + H+ (R08549, EC 1.2.1.105). Catalysed by dihydrolipoyl dehydrogenase: GAPWK_0948.
- 4-Aminobutanoate <=> Succinate semialdehyde. 4-Aminobutanoate + 2-Oxoglutarate <=> Succinate semialdehyde + L-Glutamate (R01648, EC 2.6.1.19). Catalysed by 4-aminobutyrate aminotransferase / (S)-3-amino-2-methylpropionate transaminase / 5-aminovalerate transaminase: GAPWK_0237.
- L-Glutamate <=> L-Glutamyl-tRNA(Glu). tRNA(Glu) + L-Glutamate + ATP <=> L-Glutamyl-tRNA(Glu) + Diphosphate + AMP (R05578, EC 6.1.1.17). Catalysed by glutamyl-tRNA synthetase: GAPWK_0056.
- L-Glutamyl-tRNA(Glu) <=> (S)-4-Amino-5-oxopentanoate. L-Glutamyl-tRNA(Glu) + NADPH + H+ <=> (S)-4-Amino-5-oxopentanoate + tRNA(Glu) + NADP+ (R04109, EC 1.2.1.70). Catalysed by glutamyl-tRNA reductase: GAPWK_1521.
- (S)-4-Amino-5-oxopentanoate <=> 5-Aminolevulinate. 5-Aminolevulinate <=> (S)-4-Amino-5-oxopentanoate (R02272, EC 5.4.3.8). Catalysed by glutamate-1-semialdehyde 2,1-aminomutase: GAPWK_1082.
- 5-Aminolevulinate <=> Porphobilinogen. 2 5-Aminolevulinate <=> Porphobilinogen + 2 H2O (R00036, EC 4.2.1.24). Catalysed by porphobilinogen synthase: GAPWK_0459.
- Porphobilinogen <=> Hydroxymethylbilane. 4 Porphobilinogen + H2O <=> Hydroxymethylbilane + 4 Ammonia (R00084, EC 2.5.1.61). Catalysed by hydroxymethylbilane synthase: GAPWK_1822.
- Hydroxymethylbilane <=> Uroporphyrinogen III. Hydroxymethylbilane <=> Uroporphyrinogen III + H2O (R03165, EC 4.2.1.75). Catalysed by uroporphyrinogen-III synthase: GAPWK_1823.
- Uroporphyrinogen III <=> Precorrin 2. 2 S-Adenosyl-L-methionine + Uroporphyrinogen III <=> 2 S-Adenosyl-L-homocysteine + Precorrin 2 (R03194, EC 2.1.1.107). Catalysed by uroporphyrin-III C-methyltransferase / precorrin-2 dehydrogenase / sirohydrochlorin ferrochelatase: GAPWK_0195; uroporphyrin-III C-methyltransferase: GAPWK_1824.
- Precorrin 2 <=> Sirohydrochlorin. Precorrin 2 + NAD+ <=> Sirohydrochlorin + NADH + H+ (R03947, EC 1.3.1.76). Catalysed by uroporphyrin-III C-methyltransferase / precorrin-2 dehydrogenase / sirohydrochlorin ferrochelatase: GAPWK_0195.
- 3-Phospho-D-glycerate <=> 3-Phosphonooxypyruvate. 3-Phospho-D-glycerate + NAD+ <=> 3-Phosphonooxypyruvate + NADH + H+ (R01513, EC 1.1.1.95). Catalysed by D-3-phosphoglycerate dehydrogenase / 2-oxoglutarate reductase: GAPWK_0318, GAPWK_2659.
- Glycerone phosphate <=> Methylglyoxal. Glycerone phosphate <=> Methylglyoxal + Orthophosphate (R01016, EC 4.2.3.3). Catalysed by methylglyoxal synthase: GAPWK_2153.
- D-Ribose 5-phosphate <=> 5-Phospho-alpha-D-ribose 1-diphosphate. ATP + D-Ribose 5-phosphate <=> AMP + 5-Phospho-alpha-D-ribose 1-diphosphate (R01049, EC 2.7.6.1). Catalysed by ribose-phosphate pyrophosphokinase: GAPWK_2212.
- L-Serine <=> O-Acetyl-L-serine. L-Serine + Acetyl-CoA <=> O-Acetyl-L-serine + CoA (R00586, EC 2.3.1.30). Catalysed by serine O-acetyltransferase: GAPWK_2783.
- Hydrogen sulfide + O-Acetyl-L-serine <=> Acetate + L-Cysteine. O-Acetyl-L-serine + Hydrogen sulfide <=> L-Cysteine + Acetate (R00897, EC 2.5.1.47). Catalysed by cysteine synthase: GAPWK_1620.
- L-Serine <=> 5,10-Methylenetetrahydromethanopterin. L-Serine + 5,6,7,8-Tetrahydromethanopterin <=> 5,10-Methylenetetrahydromethanopterin + Glycine + H2O (R09099, EC 2.1.2.1). Catalysed by glycine hydroxymethyltransferase: GAPWK_2111.
- 2-Phospho-D-glycerate <=> 3-Phospho-D-glycerate (R01518, EC 5.4.2.11). Catalysed by 2,3-bisphosphoglycerate-dependent phosphoglycerate mutase: GAPWK_1794.
- alpha-D-Glucose 6-phosphate <=> beta-D-Fructose 6-phosphate (R02740, EC 5.3.1.9). Catalysed by glucose-6-phosphate isomerase: GAPWK_2480.
- 4-Hydroxybenzoate <=> Phenol. 4-Hydroxybenzoate <=> Phenol + CO2 (R01238, EC 4.1.1.61). Catalysed by flavin prenyltransferase: GAPWK_1790.
- Formate <=> CO2. Formate + NAD+ <=> H+ + CO2 + NADH (R00519, EC 1.17.1.9). Catalysed by formate dehydrogenase major subunit: GAPWK_2522; formate dehydrogenase subunit gamma: GAPWK_2524.
- D-Gluconic acid <=> 6-Phospho-D-gluconate. ATP + D-Gluconic acid <=> ADP + 6-Phospho-D-gluconate (R01737, EC 2.7.1.12). Catalysed by gluconokinase: GAPWK_0179.
- L-Aspartate 4-semialdehyde <=> (2S,4S)-4-Hydroxy-2,3,4,5-tetrahydrodipicolinate. L-Aspartate 4-semialdehyde + Pyruvate <=> (2S,4S)-4-Hydroxy-2,3,4,5-tetrahydrodipicolinate + H2O (R10147, EC 4.3.3.7). Catalysed by 4-hydroxy-tetrahydrodipicolinate synthase: GAPWK_1685.
- (S)-Allantoin <=> Allantoate. (S)-Allantoin + H2O <=> Allantoate (R02425, EC 3.5.2.5). Catalysed by allantoinase: GAPWK_2615.
- Ammonia <=> L-Glutamine. ATP + L-Glutamate + Ammonia <=> ADP + Orthophosphate + L-Glutamine (R00253, EC 6.3.1.2). Catalysed by glutamine synthetase: GAPWK_0429.
- (S)-Ureidoglycolate <=> Oxalureate. (S)-Ureidoglycolate + NAD+ <=> Oxalureate + NADH + H+ (R02935, EC 1.1.1.350). Catalysed by ureidoglycolate dehydrogenase (NAD+): GAPWK_1756.
- (S)-Ureidoglycolate <=> Oxalureate. (S)-Ureidoglycolate + NADP+ <=> Oxalureate + NADPH + H+ (R02936, EC 1.1.1.154). Catalysed by ureidoglycolate dehydrogenase (NAD+): GAPWK_1756.
- Allantoate <=> (S)-Ureidoglycine. Allantoate + H2O <=> (S)-Ureidoglycine + Ammonia + CO2 (R02423, EC 3.5.3.9). Catalysed by allantoate deiminase: GAPWK_1751.
- (S)-Ureidoglycine <=> (S)-Ureidoglycolate. (S)-Ureidoglycine + H2O <=> (S)-Ureidoglycolate + Ammonia (R05554, EC 3.5.3.26). Catalysed by (S)-ureidoglycine aminohydrolase: GAPWK_1753.
- O-Succinyl-L-homoserine + Hydrogen sulfide <=> L-Homocysteine + Succinate (R01288, EC 2.5.1.48). Catalysed by cystathionine gamma-synthase: GAPWK_2197.
- Carbamoyl phosphate <=> Ammonia + CO2. ATP + Ammonia + HCO3- <=> ADP + Carbamoyl phosphate + H2O (R00150, EC 2.7.2.2). Catalysed by carbamate kinase: GAPWK_1754.
- D-Glucose 1-phosphate <=> UDP-glucose. UTP + D-Glucose 1-phosphate <=> Diphosphate + UDP-glucose (R00289, EC 2.7.7.9). Catalysed by UTP--glucose-1-phosphate uridylyltransferase: GAPWK_2465.
- O-Phospho-L-serine <=> L-Serine. O-Phospho-L-serine + H2O <=> L-Serine + Orthophosphate (R00582, EC 3.1.3.3). Catalysed by phosphoserine phosphatase: GAPWK_2508.
- (R)-Lactate <=> Pyruvate. (R)-Lactate + NAD+ <=> Pyruvate + NADH + H+ (R00704, EC 1.1.1.28). Catalysed by D-lactate dehydrogenase (quinone): GAPWK_0820; D-lactate dehydrogenase: GAPWK_0690.
- Ethanol <=> Acetaldehyde. Ethanol + NADP+ <=> Acetaldehyde + NADPH + H+ (R00746, EC 1.1.1.2). Catalysed by alcohol dehydrogenase (NADP+): GAPWK_1972.
- Ethanol <=> Acetaldehyde. Ethanol + NAD+ <=> Acetaldehyde + NADH + H+ (R00754, EC 1.1.1.1). Catalysed by acetaldehyde dehydrogenase / alcohol dehydrogenase: Alcohol dehydrogenase; alcohol dehydrogenase, propanol-preferring: GAPWK_0360.
- D-Fructose 1-phosphate <=> Glycerone phosphate. D-Fructose 1-phosphate <=> Glycerone phosphate + D-Glyceraldehyde (R02568, EC 4.1.2.13). Catalysed by fructose-bisphosphate aldolase, class II: GAPWK_1998, GAPWK_2450.
- D-Glucose 1-phosphate <=> alpha-D-Glucose. D-Glucose 1-phosphate + H2O <=> alpha-D-Glucose + Orthophosphate (R00947, EC 3.1.3.10). Catalysed by glucose-1-phosphatase: GAPWK_2215.
- alpha-D-Glucose <=> beta-D-Glucose (R01602, EC 5.1.3.3). Catalysed by aldose 1-epimerase: GAPWK_2220.
- beta-D-Glucose <=> beta-D-Glucose 6-phosphate. ATP + beta-D-Glucose <=> ADP + beta-D-Glucose 6-phosphate (R01600, EC 2.7.1.2). Catalysed by glucokinase: GAPWK_0931.
- alpha-D-Glucose <=> alpha-D-Glucose 6-phosphate. ATP + alpha-D-Glucose <=> ADP + alpha-D-Glucose 6-phosphate (R01786, EC 2.7.1.2). Catalysed by glucokinase: GAPWK_0931.
- D-Glucose 1-phosphate <=> alpha-D-Glucose 6-phosphate (R00959, EC 5.4.2.2). Catalysed by phosphoglucomutase: GAPWK_1832.
- Butanal <=> Butanoyl-CoA. Butanal + CoA + NAD+ <=> Butanoyl-CoA + NADH + H+ (R01172, EC 1.2.1.10). Catalysed by acetaldehyde dehydrogenase / alcohol dehydrogenase: Alcohol dehydrogenase.
- Benzoyl phosphate <=> Benzoate. Benzoyl phosphate + H2O <=> Benzoate + Orthophosphate (R01421, EC 3.6.1.7). Catalysed by acylphosphatase: GAPWK_0545.
- D-Glucuronate <=> D-Fructuronate (R01482, EC 5.3.1.12). Catalysed by glucuronate isomerase: GAPWK_2205, GAPWK_2260.
- L-Homoserine <=> O-Phospho-L-homoserine. ATP + L-Homoserine <=> ADP + O-Phospho-L-homoserine (R01771, EC 2.7.1.39). Catalysed by homoserine kinase: GAPWK_0469.
- O-Phospho-L-homoserine <=> L-Threonine. O-Phospho-L-homoserine + H2O <=> L-Threonine + Orthophosphate (R01466, EC 4.2.3.1). Catalysed by threonine synthase: GAPWK_0470.
- L-Threonine <=> Glycine. L-Threonine <=> Glycine + Acetaldehyde (R00751, EC 4.1.2.48). Catalysed by threonine aldolase: GAPWK_0041.
- L-Homoserine <=> L-Aspartate 4-semialdehyde. L-Homoserine + NAD+ <=> L-Aspartate 4-semialdehyde + NADH + H+ (R01773, EC 1.1.1.3). Catalysed by bifunctional aspartokinase / homoserine dehydrogenase 1: GAPWK_0468.
- L-Homoserine <=> L-Aspartate 4-semialdehyde. L-Homoserine + NADP+ <=> L-Aspartate 4-semialdehyde + NADPH + H+ (R01775, EC 1.1.1.3). Catalysed by bifunctional aspartokinase / homoserine dehydrogenase 1: GAPWK_0468.
- L-Homoserine <=> O-Succinyl-L-homoserine. Succinyl-CoA + L-Homoserine <=> CoA + O-Succinyl-L-homoserine (R01777, EC 2.3.1.46). Catalysed by homoserine O-succinyltransferase/O-acetyltransferase: GAPWK_2486.
- Pectate <=> 4-(4-Deoxy-alpha-D-gluc-4-enuronosyl)-D-galacturonate. Pectate <=> 4-(4-Deoxy-alpha-D-gluc-4-enuronosyl)-D-galacturonate + Pectate (R02361, EC 4.2.2.2, 4.2.2.9). Catalysed by pectate lyase: GAPWK_0006; pectate disaccharide-lyase: GAPWK_0007.
- 4-(4-Deoxy-alpha-D-gluc-4-enuronosyl)-D-galacturonate <=> 5-Dehydro-4-deoxy-D-glucuronate. 4-(4-Deoxy-alpha-D-gluc-4-enuronosyl)-D-galacturonate <=> 2 5-Dehydro-4-deoxy-D-glucuronate (R04382, EC 4.2.2.6). Catalysed by oligogalacturonide lyase: GAPWK_0009.
- L-Rhamnose <=> L-Rhamnulose (R02437, EC 5.3.1.14). Catalysed by L-rhamnose isomerase: GAPWK_0808.
- L-Rhamnulose <=> L-Rhamnulose 1-phosphate. ATP + L-Rhamnulose <=> ADP + L-Rhamnulose 1-phosphate (R03014, EC 2.7.1.5). Catalysed by rhamnulokinase: GAPWK_0807.
- L-Rhamnulose 1-phosphate <=> (S)-Lactaldehyde + Glycerone phosphate. L-Rhamnulose 1-phosphate <=> Glycerone phosphate + (S)-Lactaldehyde (R02263, EC 4.1.2.19). Catalysed by rhamnulose-1-phosphate aldolase: GAPWK_2662.
- (S)-Lactate <=> Pyruvate. (S)-Lactate + NAD+ <=> Pyruvate + NADH + H+ (R00703, EC 1.1.1.27). Catalysed by L-lactate dehydrogenase: GAPWK_1933.
- D-Mannonate <=> D-Fructuronate. D-Mannonate + NAD+ <=> D-Fructuronate + NADH + H+ (R02454, EC 1.1.1.57). Catalysed by fructuronate reductase: GAPWK_0543, GAPWK_2206.
- N-Succinyl-LL-2,6-diaminoheptanedioate <=> LL-2,6-Diaminoheptanedioate. N-Succinyl-LL-2,6-diaminoheptanedioate + H2O <=> Succinate + LL-2,6-Diaminoheptanedioate (R02734, EC 3.5.1.18). Catalysed by succinyl-diaminopimelate desuccinylase: GAPWK_1678.
- LL-2,6-Diaminoheptanedioate <=> meso-2,6-Diaminoheptanedioate (R02735, EC 5.1.1.7). Catalysed by diaminopimelate epimerase: GAPWK_0836.
- meso-2,6-Diaminoheptanedioate <=> L-Lysine. meso-2,6-Diaminoheptanedioate <=> L-Lysine + CO2 (R00451, EC 4.1.1.20). Catalysed by diaminopimelate decarboxylase: GAPWK_0835.
- Oxamate + Carbamoyl phosphate <=> Oxalureate. Carbamoyl phosphate + Oxamate <=> Orthophosphate + Oxalureate (R02937, EC 2.1.3.5). Catalysed by oxamate carbamoyltransferase subunit AllF: GAPWK_1750; oxamate carbamoyltransferase subunit AllG: GAPWK_1749; oxamate carbamoyltransferase subunit AllH: GAPWK_1748.
- D-Fructose <=> D-Fructose 1-phosphate. Protein N(pi)-phospho-L-histidine + D-Fructose <=> Protein histidine + D-Fructose 1-phosphate (R03232, EC 2.7.1.202). Catalysed by fructose PTS system EIIA component: GAPWK_1588, GAPWK_2719; fructose PTS system EIIB component: GAPWK_2718; fructose PTS system EIIBC or EIIC component: GAPWK_0439, GAPWK_0477, GAPWK_1587, GAPWK_2717.
- 2-Carboxy-2,5-dihydro-5-oxofuran-2-acetate <=> 2-Oxo-2,3-dihydrofuran-5-acetate. 2-Carboxy-2,5-dihydro-5-oxofuran-2-acetate <=> 2-Oxo-2,3-dihydrofuran-5-acetate + CO2 (R03470, EC 4.1.1.44). Catalysed by 4-carboxymuconolactone decarboxylase: GAPWK_1491.
- D-Allose 6-phosphate <=> D-Allulose 6-phosphate (R09030, EC 5.3.1.6). Catalysed by ribose 5-phosphate isomerase B: GAPWK_2230.
- D-Allulose 6-phosphate <=> D-Fructose 6-phosphate (R09031, EC 5.1.3.-). Catalysed by D-allulose-6-phosphate 3-epimerase: GAPWK_0291.
- O-Phospho-L-serine <=> 3-Phosphonooxypyruvate. O-Phospho-L-serine + 2-Oxoglutarate <=> 3-Phosphonooxypyruvate + L-Glutamate (R04173, EC 2.6.1.52). Catalysed by phosphoserine aminotransferase: GAPWK_1372.
- 2,3,4,5-Tetrahydrodipicolinate <=> (2S,4S)-4-Hydroxy-2,3,4,5-tetrahydrodipicolinate. 2,3,4,5-Tetrahydrodipicolinate + NAD+ + H2O <=> (2S,4S)-4-Hydroxy-2,3,4,5-tetrahydrodipicolinate + NADH + H+ (R04198, EC 1.17.1.8). Catalysed by 4-hydroxy-tetrahydrodipicolinate reductase: GAPWK_1053.
- 2,3,4,5-Tetrahydrodipicolinate <=> (2S,4S)-4-Hydroxy-2,3,4,5-tetrahydrodipicolinate. 2,3,4,5-Tetrahydrodipicolinate + NADP+ + H2O <=> (2S,4S)-4-Hydroxy-2,3,4,5-tetrahydrodipicolinate + NADPH + H+ (R04199, EC 1.17.1.8). Catalysed by 4-hydroxy-tetrahydrodipicolinate reductase: GAPWK_1053.
- 2,3,4,5-Tetrahydrodipicolinate <=> N-Succinyl-2-L-amino-6-oxoheptanedioate. Succinyl-CoA + 2,3,4,5-Tetrahydrodipicolinate + H2O <=> CoA + N-Succinyl-2-L-amino-6-oxoheptanedioate (R04365, EC 2.3.1.117). Catalysed by 2,3,4,5-tetrahydropyridine-2,6-dicarboxylate N-succinyltransferase: GAPWK_1979.
- N-Succinyl-LL-2,6-diaminoheptanedioate <=> N-Succinyl-2-L-amino-6-oxoheptanedioate. N-Succinyl-LL-2,6-diaminoheptanedioate + 2-Oxoglutarate <=> N-Succinyl-2-L-amino-6-oxoheptanedioate + L-Glutamate (R04475, EC 2.6.1.17). Catalysed by acetylornithine/N-succinyldiaminopimelate aminotransferase: GAPWK_0523.
- trans-3-Chloro-2-propene-1-ol <=> trans-3-Chloroallyl aldehyde. trans-3-Chloro-2-propene-1-ol + NAD+ <=> trans-3-Chloroallyl aldehyde + NADH + H+ (R05233, EC 1.1.1.1). Catalysed by acetaldehyde dehydrogenase / alcohol dehydrogenase: Alcohol dehydrogenase; alcohol dehydrogenase, propanol-preferring: GAPWK_0360.
- cis-3-Chloro-2-propene-1-ol <=> cis-3-Chloroallyl aldehyde. cis-3-Chloro-2-propene-1-ol + NAD+ <=> cis-3-Chloroallyl aldehyde + NADH + H+ (R05234, EC 1.1.1.1). Catalysed by acetaldehyde dehydrogenase / alcohol dehydrogenase: Alcohol dehydrogenase; alcohol dehydrogenase, propanol-preferring: GAPWK_0360.
- D-Mannonate <=> 2-Dehydro-3-deoxy-D-gluconate. D-Mannonate <=> 2-Dehydro-3-deoxy-D-gluconate + H2O (R05606, EC 4.2.1.8). Catalysed by mannonate dehydratase: GAPWK_2208; mannonate dehydratase: GAPWK_0540.
- 1-Hydroxymethylnaphthalene <=> 1-Naphthaldehyde. 1-Hydroxymethylnaphthalene + NAD+ <=> 1-Naphthaldehyde + NADH + H+ (R06917, EC 1.1.1.1). Catalysed by acetaldehyde dehydrogenase / alcohol dehydrogenase: Alcohol dehydrogenase; alcohol dehydrogenase, propanol-preferring: GAPWK_0360.
- (2-Naphthyl)methanol <=> 2-Naphthaldehyde. (2-Naphthyl)methanol + NAD+ <=> 2-Naphthaldehyde + NADH + H+ (R06927, EC 1.1.1.1). Catalysed by acetaldehyde dehydrogenase / alcohol dehydrogenase: Alcohol dehydrogenase; alcohol dehydrogenase, propanol-preferring: GAPWK_0360.
- Trinitrotoluene <=> 4-Hydroxylamino-2,6-dinitrotoluene. Trinitrotoluene + 2 NADPH + 2 H+ <=> 4-Hydroxylamino-2,6-dinitrotoluene + 2 NADP+ + H2O (R08014, EC 1.-.-.-). Catalysed by nitroreductase: GAPWK_2214; nitroreductase / dihydropteridine reductase: GAPWK_0556.
- Trinitrotoluene <=> 4-Hydroxylamino-2,6-dinitrotoluene. Trinitrotoluene + 2 NADH + 2 H+ <=> 4-Hydroxylamino-2,6-dinitrotoluene + 2 NAD+ + H2O (R08017, EC 1.-.-.-). Catalysed by nitroreductase: GAPWK_2214; nitroreductase / dihydropteridine reductase: GAPWK_0556.
- Trinitrotoluene <=> 2-Hydroxylamino-4,6-dinitrotoluene. Trinitrotoluene + 2 NADH + 2 H+ <=> 2-Hydroxylamino-4,6-dinitrotoluene + 2 NAD+ + H2O (R08042, EC 1.-.-.-). Catalysed by nitroreductase: GAPWK_2214; nitroreductase / dihydropteridine reductase: GAPWK_0556.
- Gallate <=> 1,2,3-Trihydroxybenzene. Gallate <=> 1,2,3-Trihydroxybenzene + CO2 (R03247, EC 4.1.1.59). Catalysed by gallate decarboxylase subunit C: GAPWK_1791.
- Oxamate <=> Ammonia + Oxalate. Oxamate + H2O <=> Oxalate + Ammonia (R11617, EC 3.5.1.126). Catalysed by oxamate amidohydrolase: GAPWK_2629.

[Other genes on the map]
- GAPWK_0136: Ferredoxin, 2Fe-2S [K04755]
- GAPWK_0011: Pectin degradation protein KdgF [K26933; EC 4.2.99.25]

[Modules complete in this genome]
- Pentose phosphate pathway (Pentose phosphate cycle) (M00004)
- Pentose phosphate pathway, oxidative phase, glucose-6P => ribulose-5P (M00006)
- Pentose phosphate pathway, non-oxidative phase, fructose-6P => ribose-5P (M00007)
- Ascorbate degradation, ascorbate => D-xylulose-5P (M00550)
- Galacturonate degradation, bacteria, galacturonate => pyruvate + glyceraldehyde-3P (M00631)
- Phosphate acetyltransferase-acetate kinase pathway, acetyl-CoA => acetate (M00579)
